inosine 5'-phosphate degradation in Ectocarpus
Subsystem of phaeogem Ectocarpus sp3 FEMALE, a genome-scale metabolic model of Ectocarpus. It holds 4 reactions and 20 genes.

1. IMP:NAD+ oxidoreductase
   IMP + H2O + NAD+ <=> XMP + NADH + H+  (cytosol)
   Genes: (Ecto_sp3_F_contig26786_8024_1) or (Ecto_sp3_F_contig7764_15908_1) or (Ecto_sp3_F_contig22978_6958_1 and Ecto_sp3_F_contig26786_8024_1) or (Ecto_sp3_F_contig7764_15908_1 and Ecto_sp3_F_contig49728_12446_1) or (Ecto_sp3_F_contig49728_12446_1) or (Ecto_sp3_F_contig22978_6958_1) or (Ecto_sp3_F_contig999_17998_1)

2. Xanthosine 5'-phosphate phosphohydrolase
   XMP + H2O => xanthosine + phosphate  (cytosol)
   Genes: (Ecto_sp3_F_contig39968_10769_1) or (Ecto_sp3_F_contig10990_877_1) or (Ecto_sp3_F_contig44_11456_1) or (Ecto_sp3_F_contig5220_12825_1) or (Ecto_sp3_F_contig5520_13272_1) or (Ecto_sp3_F_contig1047_479_1) or (Ecto_sp3_F_contig25_7533_1) or (Ecto_sp3_F_contig1006_155_1) or (Ecto_sp3_F_contig6122_14126_1) or (Ecto_sp3_F_contig27984_8342_1 and Ecto_sp3_F_contig8900_17072_1)

3. Xanthosine:orthophosphate ribosyltransferase
   xanthosine + phosphate <=> xanthine + α-D-ribose-1-phosphate  (cytosol)
   Genes: Ecto_sp3_F_contig44091_11476_1

4. xanthine:NAD+ oxidoreductase
   xanthine + NAD+ + H2O <=> urate + NADH + H+  (cytosol)
   Genes: (Ecto_sp3_F_contig1530_3701_1) or (Ecto_sp3_F_contig4678_11943_1) or (Ecto_sp3_F_contig4678_11943_1 and Ecto_sp3_F_contig33761_9645_1)

Genes: Ecto_sp3_F_contig26786_8024_1, Ecto_sp3_F_contig7764_15908_1, Ecto_sp3_F_contig22978_6958_1, Ecto_sp3_F_contig49728_12446_1, Ecto_sp3_F_contig999_17998_1, Ecto_sp3_F_contig1530_3701_1, Ecto_sp3_F_contig4678_11943_1, Ecto_sp3_F_contig33761_9645_1, Ecto_sp3_F_contig44091_11476_1, Ecto_sp3_F_contig39968_10769_1, Ecto_sp3_F_contig10990_877_1, Ecto_sp3_F_contig44_11456_1, Ecto_sp3_F_contig5220_12825_1, Ecto_sp3_F_contig5520_13272_1, Ecto_sp3_F_contig1047_479_1, Ecto_sp3_F_contig25_7533_1, Ecto_sp3_F_contig1006_155_1, Ecto_sp3_F_contig6122_14126_1, Ecto_sp3_F_contig27984_8342_1, Ecto_sp3_F_contig8900_17072_1